A KEGG organism pathway
Organism: Nodularia spumigena (Prokaryotes > Bacteria > Cyanobacteriota > Nodularia)
Genes are placed on KEGG's reference pathway by orthology. The organism may not use every step.

[Reactions]
Nitrogen => Ammonia. 16 ATP + Nitrogen + 8 Reduced ferredoxin + 8 H+ + 16 H2O <=> 16 Orthophosphate + 16 ADP + 8 Oxidized ferredoxin + 2 Ammonia + Hydrogen (R05185, EC 1.18.6.1). Catalysed by nitrogenase molybdenum-iron protein alpha chain: nifD (BMF81_04097); nitrogenase iron protein NifH: nifH (BMF81_03005), nifH_3 (BMF81_04106); nitrogenase molybdenum-iron protein beta chain: nifK (BMF81_04093).

Name of this pathway: Nitrogen cycle - Nodularia spumigena
KEGG pathway nsp01310
Class: Pathway map

[Modules complete in this genome]
Nitrogen fixation, nitrogen => ammonia (M00175)
